One subsystem of AGORA 1.03 Bacteroides uniformis ATCC 8492, a genome-scale metabolic model of Bacteroides uniformis ATCC 8492: 10 reactions and 9 genes.

- chorismate + L-glutamine → anthranilate + L-glutamate(1-) + H+ + pyruvate in the cytosol. anthranilate synthase (EC 4.1.3.27), encoded by 411479.10.peg.1973.
- anthranilate + 5-Phospho-alpha-D-ribose 1-diphosphate → Diphosphate + N-(5-Phospho-D-ribosyl)anthranilate in the cytosol. anthranilate phosphoribosyltransferase (EC 2.4.2.18), encoded by 411479.10.peg.1971.
- N-(5-Phospho-D-ribosyl)anthranilate ⇌ 1-(2-Carboxyphenylamino)-1-deoxy-D-ribulose 5-phosphate in the cytosol. phosphoribosylanthranilate isomerase (EC 5.3.1.24), no gene assigned.
- 1-(2-Carboxyphenylamino)-1-deoxy-D-ribulose 5-phosphate + H+ → C-(3-Indolyl)-glycerol 3-phosphate + CO2 + H2O in the cytosol. indole-3-glycerol-phosphate synthase (EC 4.1.1.48), encoded by 411479.10.peg.1970.
- C-(3-Indolyl)-glycerol 3-phosphate + L-serine → Glyceraldehyde 3-phosphate + H2O + L-tryptophan in the cytosol. tryptophan synthase (indoleglycerol phosphate) (EC 4.2.1.20), encoded by (411479.10.peg.1967 and 411479.10.peg.1974) or 411479.10.peg.2573.
- H2O + L-tryptophan → Indole + Ammonium + pyruvate in the cytosol. Tryptophanase (L-tryptophan) irreversible, encoded by 411479.1.peg.1603.
- Indole + L-serine → H2O + L-tryptophan in the cytosol. tryptophan synthase (indole) (EC 4.2.1.122, 4.2.1.20), encoded by (411479.10.peg.1967 and 411479.10.peg.1974) or 411479.10.peg.2573.
- 2-Oxoglutarate + L-tryptophan ⇌ L-glutamate(1-) + Indolepyruvate in the cytosol. tryptophan transaminase (EC 2.6.1.27), encoded by 411479.10.peg.1186 or 411479.10.peg.4005.
- C-(3-Indolyl)-glycerol 3-phosphate → Glyceraldehyde 3-phosphate + Indole in the cytosol. tryptophan synthase (indoleglycerol phosphate) (EC 4.1.2.8, 4.2.1.20), encoded by (411479.10.peg.1967 and 411479.10.peg.1974) or 411479.10.peg.2573.
- chorismate + Ammonium → anthranilate + H2O + H+ + pyruvate in the cytosol. anthranilate synthase 2 (EC 4.1.3.27), encoded by 411479.10.peg.1973.

Genes: 411479.10.peg.1971, 411479.10.peg.1973, 411479.10.peg.1970, 411479.1.peg.1603, 411479.10.peg.1967, 411479.10.peg.1974, 411479.10.peg.2573, 411479.10.peg.1186, 411479.10.peg.4005

Subsystem: Tryptophan metabolism